# Biosynthesis of nucleotide sugars - Microbacterium sp. RG1
KEGG pathway mice01250
Organism: Microbacterium sp. RG1 (Prokaryotes > Bacteria > Actinomycetota > Microbacterium)
Derived from the reference map by orthology, which does not show that the pathway is active here.
Only part of this genome's gene assignments is listed here.
Class: Pathway map

[UDP-GlcNAc biosynthesis, prokaryotes, Fru-6P => UDP-GlcNAc (module M00909, complete in this genome)]
1. D-Fructose 6-phosphate => D-Glucosamine 6-phosphate. L-Glutamine + D-Fructose 6-phosphate <=> L-Glutamate + D-Glucosamine 6-phosphate (R00768, EC 2.6.1.16). Catalysed by glutamine---fructose-6-phosphate transaminase (isomerizing): glmS (EHF32_00055), glmS (EHF32_15625).
2. D-Glucosamine 6-phosphate => alpha-D-Glucosamine 1-phosphate. Reaction R02060.
3. alpha-D-Glucosamine 1-phosphate => N-Acetyl-alpha-D-glucosamine 1-phosphate. Acetyl-CoA + alpha-D-Glucosamine 1-phosphate <=> CoA + N-Acetyl-alpha-D-glucosamine 1-phosphate (R05332, EC 2.3.1.157). Catalysed by bifunctional UDP-N-acetylglucosamine pyrophosphorylase / glucosamine-1-phosphate N-acetyltransferase: glmU (EHF32_07090).
4. N-Acetyl-alpha-D-glucosamine 1-phosphate => UDP-N-acetyl-alpha-D-glucosamine. UTP + N-Acetyl-alpha-D-glucosamine 1-phosphate <=> Diphosphate + UDP-N-acetyl-alpha-D-glucosamine (R00416, EC 2.7.7.23). Catalysed by bifunctional UDP-N-acetylglucosamine pyrophosphorylase / glucosamine-1-phosphate N-acetyltransferase: glmU.

[UDP-Gal biosynthesis, Gal => UDP-Gal (module M00554, complete in this genome)]
1. alpha-D-Galactose => alpha-D-Galactose 1-phosphate. ATP + alpha-D-Galactose <=> ADP + alpha-D-Galactose 1-phosphate (R01092, EC 2.7.1.6). Catalysed by galactokinase: galK (EHF32_14635).
2. alpha-D-Galactose 1-phosphate => UDP-alpha-D-galactose. UDP-glucose + alpha-D-Galactose 1-phosphate <=> D-Glucose 1-phosphate + UDP-alpha-D-galactose (R00955, EC 2.7.7.12). Catalysed by UDPglucose--hexose-1-phosphate uridylyltransferase: galT (EHF32_14640).

[dTDP-L-Rha biosynthesis, Glc-1P => dTDP-L-Rha (module M00793, complete in this genome)]
1. D-Glucose 1-phosphate => dTDP-glucose. dTTP + D-Glucose 1-phosphate <=> Diphosphate + dTDP-glucose (R02328, EC 2.7.7.24). Catalysed by glucose-1-phosphate thymidylyltransferase: rfbA (EHF32_00815).
2. dTDP-glucose => dTDP-4-oxo-6-deoxy-D-glucose. dTDP-glucose <=> dTDP-4-oxo-6-deoxy-D-glucose + H2O (R06513, EC 4.2.1.46). Catalysed by dTDP-glucose 4,6-dehydratase: rfbB (EHF32_00810).
3. dTDP-4-oxo-6-deoxy-D-glucose => dTDP-4-dehydro-beta-L-rhamnose. Reaction R06514.
4. dTDP-4-dehydro-beta-L-rhamnose => dTDP-L-rhamnose. Reaction R02777.

[Further reactions]
* D-Mannose 1-phosphate => GDP-mannose. GTP + D-Mannose 1-phosphate <=> Diphosphate + GDP-mannose (R00885, EC 2.7.7.13). Catalysed by mannose-1-phosphate guanylyltransferase: EHF32_00620.
* D-Glucose 1-phosphate => UDP-glucose. UTP + D-Glucose 1-phosphate <=> Diphosphate + UDP-glucose (R00289, EC 2.7.7.9). Catalysed by UTP--glucose-1-phosphate uridylyltransferase: galU (EHF32_07520), galU (EHF32_15095).
* UDP-glucose <=> UDP-alpha-D-galactose (R00291, EC 5.1.3.2). Catalysed by UDP-glucose 4-epimerase: galE (EHF32_14675).
* D-Glucose 1-phosphate => ADP-glucose. ATP + D-Glucose 1-phosphate <=> Diphosphate + ADP-glucose (R00948, EC 2.7.7.27). Catalysed by glucose-1-phosphate adenylyltransferase: glgC (EHF32_04625).
* alpha-D-Glucose 6-phosphate <=> D-Fructose 6-phosphate (R13199, EC 5.3.1.9). Catalysed by glucose-6-phosphate isomerase: EHF32_04745.
* D-Fructose => D-Fructose 6-phosphate. ATP + D-Fructose <=> ADP + D-Fructose 6-phosphate (R00760, EC 2.7.1.4). Catalysed by fructokinase: EHF32_09220.

[Modules complete in this genome]
* UDP-Glc biosynthesis, Glc => UDP-Glc (M00549)
* UDP-Gal biosynthesis, Gal => UDP-Gal (M00554)
* dTDP-L-Rha biosynthesis, Glc-1P => dTDP-L-Rha (M00793)
* UDP-GlcNAc biosynthesis, prokaryotes, Fru-6P => UDP-GlcNAc (M00909)
* UDP-MurNAc biosynthesis, Fru-6P => UDP-MurNAc (M00995)
* UDP-Galf biosynthesis, UDP-Glc => UDP-Galf (M01004)
* GDP-Man biosynthesis, Fru-6P => GDP-Man (M01000)
